Transport, Outer Membrane in Escherichia coli str. K-12 substr. MG1655
Subsystem of b2276_del (aarthi31/MetQuest-OLD), a genome-scale metabolic model of Escherichia coli str. K-12 substr. MG1655. It holds 37 reactions and 20 genes.
The model file names no subsystems; reactions are grouped by the subsystem or pathway that their identifiers have in BiGG, VMH, KEGG or MetaCyc, so a group may be only a fragment of its pathway.

1. 1 4 alpha D glucan transport via diffusion extracellular to periplasm irreversible, EC 2.4.1.161
   1 4 alpha D glucan [extra_organism] => 1 4 alpha D glucan [periplasm]
   Genes: lamB [b4036]

2. N acetylneuraminate transport via diffusion extracellular to periplasm
   N Acetylneuraminate [extra_organism] <=> N Acetylneuraminate [periplasm]
   Genes: nanC [b4311] or ompF [b0929] or ompC [b2215]

3. adenosine transport via diffusion extracellular to periplasm
   Adenosine [extra_organism] <=> Adenosine [periplasm]
   Genes: tsx [b0411]

4. Adenosylcobalimin transport via ton system extermal
   Adenosylcobalamin [extra_organism] + H [periplasm] => Adenosylcobalamin [periplasm] + H [cytosol]
   Genes: btuB [b3966] and (tonB [b1252] and exbD [b3005] and exbB [b3006])

5. aerobactin secretion to extracellular
   aerobactin minus Fe3 [periplasm] + H [periplasm] => aerobactin minus Fe3 [extra_organism] + H [cytosol]

6. aerobactin transport via ton system extracellular
   Aerobactin [extra_organism] + H [periplasm] => Aerobactin [periplasm] + H [cytosol]

7. Cobinamide transport via ton system extermal
   Cobinamide [extra_organism] + H [periplasm] => Cobinamide [periplasm] + H [cytosol]
   Genes: btuB [b3966] and (tonB [b1252] and exbD [b3005] and exbB [b3006])

8. Cob 1 alamin transport via ton system extermal
   Cob I alamin [extra_organism] + H [periplasm] => Cob I alamin [periplasm] + H [cytosol]
   Genes: btuB [b3966] and (tonB [b1252] and exbD [b3005] and exbB [b3006])

9. Coprogen transport via ton system extracellular
   coprogen [extra_organism] + H [periplasm] => coprogen [periplasm] + H [cytosol]
   Genes: fhuE [b1102] and (tonB [b1252] and exbD [b3005] and exbB [b3006])

10. copper transport out via proton antiport
   Cu [cytosol] + H [extra_organism] => Cu [extra_organism] + H [cytosol]
   Genes: cusC [b0572] and cusF [b0573] and cusB [b0574] and cusA [b0575]

11. deoxyadenosine transport via diffusion extracellular to periplasm
   Deoxyadenosine [extra_organism] <=> Deoxyadenosine [periplasm]
   Genes: tsx [b0411]

12. deoxycytidine transport via diffusion extracellular to periplasm
   Deoxycytidine [extra_organism] <=> Deoxycytidine [periplasm]
   Genes: tsx [b0411]

13. Fatty acid dodecanoate transport via facilitated irreversible diffusion extracellular to periplasm
   Dodecanoate n C120 [extra_organism] => Dodecanoate n C120 [periplasm]
   Genes: fadL [b2344]

14. deoxyuridine transport via diffusion extracellular to periplasm
   Deoxyuridine [extra_organism] <=> Deoxyuridine [periplasm]
   Genes: tsx [b0411]

15. ferric dicitrate transport via ton system extracellular
   Fe III dicitrate [extra_organism] + H [periplasm] => Fe III dicitrate [periplasm] + H [cytosol]
   Genes: fecA [b4291] and (tonB [b1252] and exbD [b3005] and exbB [b3006])

16. ferric 2 3 dihydroxybenzoylserine transport via ton system extracellular
   ferric 2 3 dihydroxybenzoylserine [extra_organism] + H [periplasm] => ferric 2 3 dihydroxybenzoylserine [periplasm] + H [cytosol]
   Genes: (fiu [b0805] and (tonB [b1252] and exbD [b3005] and exbB [b3006])) or (cirA [b2155] and (tonB [b1252] and exbD [b3005] and exbB [b3006]))

17. Fe III hydroxamine transport via ton system extracellular
   Fe III hydroxamate [extra_organism] + H [periplasm] => Fe III hydroxamate [periplasm] + H [cytosol]
   Genes: fhuA [b0150] and (tonB [b1252] and exbD [b3005] and exbB [b3006])

18. ferrichrome transport via ton system extracellular
   Ferrichrome [extra_organism] + H [periplasm] => Ferrichrome [periplasm] + H [cytosol]
   Genes: fhuA [b0150] and (tonB [b1252] and exbD [b3005] and exbB [b3006])

19. Fe enterobactin transport via ton system extracellular
   Fe enterobactin [extra_organism] + H [periplasm] => Fe enterobactin [periplasm] + H [cytosol]
   Genes: fepA [b0584] and (tonB [b1252] and exbD [b3005] and exbB [b3006])

20. ferroxamine transport via ton system extracellular
   ferroxamine [extra_organism] + H [periplasm] => ferroxamine [periplasm] + H [cytosol]
   Genes: fhuA [b0150] and (tonB [b1252] and exbD [b3005] and exbB [b3006])

21. Guanine transport via diffusion extracellular to periplasm
   Guanine [extra_organism] <=> Guanine [periplasm]
   Genes: tsx [b0411]

22. Hexadecanoate transport via facilitated irreversible diffusion extracellular to periplasm
   Hexadecanoate n C160 [extra_organism] => Hexadecanoate n C160 [periplasm]
   Genes: fadL [b2344]

23. Hexadecenoate transport via facilitated irreversible diffusion extracellular to periplasm
   Hexadecenoate n C161 [extra_organism] => Hexadecenoate n C161 [periplasm]
   Genes: fadL [b2344]

24. inosine transport via diffusion extracellular to periplasm
   Inosine [extra_organism] <=> Inosine [periplasm]
   Genes: tsx [b0411]

25. KDO 2 lipid IV A transport via vector periplasm to extracellular
   KDO 2 lipid IV A [periplasm] => KDO 2 lipid IV A [extra_organism]

26. maltohexaose transport via diffusion extracellular to periplasm irreversible
   Maltohexaose [extra_organism] => Maltohexaose [periplasm]
   Genes: lamB [b4036]

27. maltopentaoseMaltotriose transport via diffusion extracellular to periplasm irreversible
   Maltopentaose [extra_organism] => Maltopentaose [periplasm]
   Genes: lamB [b4036]

28. Maltotriose transport via diffusion extracellular to periplasm irreversible
   Maltotriose [extra_organism] => Maltotriose [periplasm]
   Genes: lamB [b4036]

29. maltotetraoseMaltotriose transport via diffusion extracellular to periplasm irreversible
   Maltotetraose [extra_organism] => Maltotetraose [periplasm]
   Genes: lamB [b4036]

30. maltoseMaltotriose transport via diffusion extracellular to periplasm irreversible
   Maltose [extra_organism] => Maltose [periplasm]
   Genes: lamB [b4036]

31. myo inositol phosphate transport via diffusion extracellular to periplasm
   myo Inositol hexakisphosphate [extra_organism] => myo Inositol hexakisphosphate [periplasm]

32. Octadecanoate transport via facilitated irreversible diffusion extracellular to periplasm
   octadecanoate n C180 [extra_organism] => octadecanoate n C180 [periplasm]
   Genes: fadL [b2344]

33. Octadecenoate n C181 transport via facilitated irreversible diffusion extracellular to periplasm
   octadecenoate n C181 [extra_organism] => octadecenoate n C181 [periplasm]
   Genes: fadL [b2344]

34. protoheme transport irreversible out via diffusion periplasm to extracellular
   Protoheme [periplasm] => Protoheme [extra_organism]

35. Tetradecanoate transport via facilitated irreversible diffusion extracellular to periplasm
   tetradecanoate n C140 [extra_organism] => tetradecanoate n C140 [periplasm]
   Genes: fadL [b2344]

36. Tetradecenoate transport via facilitated irreversible diffusion extracellular to periplasm
   tetradecenoate n C141 [extra_organism] => tetradecenoate n C141 [periplasm]
   Genes: fadL [b2344]

37. uridine transport via diffusion extracellular to periplasm
   Uridine [extra_organism] <=> Uridine [periplasm]
   Genes: tsx [b0411]